Path2Models BMID000000141226: Tyrosine metabolism
Organism: Desulfovibrio aespoeensis (strain ATCC 700646 / DSM 10631 / Aspo-2)
3 reactions and 5 genes.
The model assigns no subsystems; reactions are grouped by the KEGG pathway of their KEGG reaction, so a group may be only a fragment of its pathway. Arrows are two-way because the pipeline did not curate directions.

- 2-oxoglutarate + L-tyrosine zwitterion ⇌ 3-(4-hydroxyphenyl)pyruvate + L-glutamate in the intracellular. L-tyrosine:2-oxoglutarate aminotransferase (EC 2.6.1.1, 2.6.1.5, 2.6.1.57, 2.6.1.9), encoded by Daes_0687 or Daes_3100 or Daes_2857 or Daes_3018 or MetaCyc_GH9Z_2106_MONOMER.
- H(+) + H2O + dioxygen + L-tyrosine zwitterion ⇌ H(+) + NH4(+) + 3-(4-hydroxyphenyl)pyruvate + hydrogen peroxide in the intracellular. L-Tyrosine:oxygen oxidoreductase (deaminating) (EC 1.4.3.2), encoded by Daes_0687 or Daes_2857 or Daes_3018 or Daes_3100.
- pyruvate + L-tyrosine zwitterion ⇌ 3-(4-hydroxyphenyl)pyruvate + L-alanine zwitterion in the intracellular. L-tyrosine:pyruvate aminotransferase (EC 2.6.1.58), encoded by Daes_0687 or Daes_2857 or Daes_3018 or Daes_3100.